2-methylcitrate cycle I in an organism or community that the file does not name
Subsystem of bin_055 (David-Lee86/min-com-choc), a genome-scale metabolic model of an organism or community that the file does not name. It holds 5 reactions and 5 genes.

reaction | equation | compartment | EC | gene rule | PMID
Propanoate:CoA ligase (AMP-forming) | CoA + propanoate + ATP → propanoyl-CoA + diphosphate + AMP | cytosol | - | - | -
2-methylcitrate synthase | propanoyl-CoA + H2O + oxaloacetate → (2S,3S)-2-methylcitrate + CoA + H+ | cytosol | - | bin_055_contig28_122059_123519_+ | -
(2S,3S)-2-hydroxybutane-1,2,3-tricarboxylate hydro-lyase [(Z)-but-2-ene-1,2,3-tricarboxylate-forming] | (2S,3S)-2-methylcitrate → cis-2-methylaconitate + H2O | cytosol | - | (bin_055_contig28_124552_124947_+) or (bin_055_contig28_124991_125617_+) or (bin_055_contig28_124112_124450_+) | -
(2S,3R)-3-Hydroxybutane-1,2,3-tricarboxylate hydro-lyase | cis-2-methylaconitate + H2O → (2R,3S)-2-methylisocitrate | cytosol | - | - | -
methylisocitrate lyase | (2R,3S)-2-methylisocitrate → succinate + pyruvate | cytosol | - | bin_055_contig28_133290_135017_- | -